A KEGG organism pathway
Organism: Prochlorococcus marinus subsp. marinus CCMP1375 (Prokaryotes > Bacteria > Cyanobacteriota > Prochlorococcus)
The steps and any description are KEGG's general ones. This genome's genes are matched to them by orthology.

Reactions
* L-Alanine <=> D-Alanine (R00401, EC 5.1.1.1). Catalysed by alanine racemase: alr (Pro_1681).
* D-Alanine => D-Alanyl-D-alanine. ATP + 2 D-Alanine <=> ADP + Orthophosphate + D-Alanyl-D-alanine (R01150, EC 6.3.2.4). Catalysed by D-alanine-D-alanine ligase: ddlA (Pro_1380).
* D-Glutamine => D-Glutamate. D-Glutamine + H2O <=> D-Glutamate + Ammonia (R01579, EC 3.5.1.2). Catalysed by phosphoribosylformylglycinamidine synthase subunit PurQ / glutaminase: purL (Pro_0854).
* D-Glutamate => UDP-N-acetylmuramoyl-L-alanyl-D-glutamate. ATP + UDP-N-acetylmuramoyl-L-alanine + D-Glutamate <=> ADP + Orthophosphate + UDP-N-acetylmuramoyl-L-alanyl-D-glutamate (R02783, EC 6.3.2.9). Catalysed by UDP-N-acetylmuramoylalanine--D-glutamate ligase: murD (Pro_1439).
* L-Glutamate <=> D-Glutamate (R00260, EC 5.1.1.3). Catalysed by glutamate racemase: murI (Pro_1043).
* LL-2,6-Diaminoheptanedioate <=> meso-2,6-Diaminoheptanedioate (R02735, EC 5.1.1.7). Catalysed by diaminopimelate epimerase: dapF (Pro_0948).
* meso-2,6-Diaminoheptanedioate => L-Lysine. meso-2,6-Diaminoheptanedioate <=> L-Lysine + CO2 (R00451, EC 4.1.1.20). Catalysed by diaminopimelate decarboxylase: lysA (Pro_1105).

The pathway described above: D-Amino acid metabolism - Prochlorococcus marinus subsp. marinus CCMP1375
KEGG pathway pma00470
Class: Metabolism > Metabolism of other amino acids
